Pseudomonas_fluorescens_SBW25_SEED_model (auz107/DS_Lab): Exchange and demand reactions
Organism: Pseudomonas fluorescens
139 reactions.

Boundary reactions, extracellular_0, both ways: D-Glucarate; met-L-ala-L; L-Valine; Ala-Leu; Thyminose; Mg; Gly-Cys; L-methionine R-oxide; Choline; fe3; Citrate; L-Aspartate; Vitamin B12; methanesulfonate; K+; Zn2+; Phosphate; Arsenite; Gly-Tyr; Sulfate; L-Lysine; Fumarate; Spermidine; Dulcose; Butyrate; Sulfoacetate; L-Proline; D-Serine; Glycerol-3-phosphate; L-Histidine; Cys-Gly; ala-L-glu-L; L-Methionine; Nitrate; (R)-3-Hydroxybutanoate; XAN; L-Glutamate; D-Glucose; gly-asp-L; D-Fructose; hexanesulfonate; Salicin; H2S2O3; L-Phenylalanine; Glycine; D-Galactonate; Ala-His; Acetoacetate; Nicotinamide ribonucleotide; Gly-Leu; D-Ribose; Na+; Aminoethanol; ala-L-asp-L; H2O; GLCN; Maltohexaose; L-Malate; D-Mannitol; Glycerol; Taurine; Ornithine; Sorbitol; Ala-Gln; L-Isoleucine; NH3; L-Arabinose; ocdca; L-Glutamine; BET; L-Leucine; HYXN; L-Serine; Succinate; Fe(III)dicitrate; Fe2+; Isethionate; 2-Oxoglutarate; Cl-; gly-glu-L; Mn2+; GLUM; Glucuronate; PPi; Arsenate; ethanesulfonate; Gly-Gln; gly-asn-L; Cd2+; Amylotriose; Ca2+; Cytosine; L-Methionine S-oxide; L-Cysteate; Hg2+; butanesulfonate; D-Mucic acid; D-Galacturonate; L-Lactate; Palmitate; L-alanylglycine; MOPS; N-Acetyl-D-glucosamine; Cbl; Thiamin; L-Tryptophan; Cyanate; Gly-Met; Uracil; L-Arginine; Xylose; Cu2+; Pb; Co2+; TRHL; D-Mannose; Sucrose; D-Alanine; Malonate; Maltose; Gly-Phe; Urea; Putrescine; Vitamin B12r; ala-L-Thr-L; Myristic acid; D-Methionine; gly-pro-L; Allantoin; Ursin; Nitrite; L-Tyrosine; CO2; O2; Riboflavin; Folate; ddca.

Boundary reactions, cytosol_0, both ways: glycogen(n-1); Biomass.